Pentose phosphate pathway in Lactobacillus taiwanensis
Subsystem of Lactobacillus taiwanensis strain 111m (Tjmoutinho/Lactobacillus), a genome-scale metabolic model of Lactobacillus taiwanensis. It holds 15 reactions and 14 genes.
The model file names no subsystems; reactions are grouped by the subsystem or pathway that their identifiers have in BiGG, VMH, KEGG or MetaCyc, so a group may be only a fragment of its pathway.

- ATP + D-Ribose <-> ADP + H+ + ribose-5-phosphate in the cytosol. ATP:D-ribose 5-phosphotransferase (EC 2.7.1.15), encoded by 508451_._18_._peg_._1458.
- ATP + ribose-5-phosphate <-> AMP + H+ + PRPP in the cytosol. ATP:D-ribose-5-phosphate diphosphotransferase (EC 2.7.6.1), encoded by 508451_._18_._peg_._461 or 508451_._18_._peg_._819.
- Ribose 1-phosphate <-> ribose-5-phosphate in the cytosol. D-Ribose 1,5-phosphomutase (EC 5.4.2.2, 5.4.2.7), encoded by 508451_._18_._peg_._466.
- ATP + 2-keto-3-deoxygluconate <-> ADP + H+ + 2-Keto-3-deoxy-6-phosphogluconate in the cytosol. ATP:2-dehydro-3-deoxy-D-gluconate 6-phosphotransferase (EC 2.7.1.178, 2.7.1.45), encoded by 508451_._18_._peg_._1868.
- ATP + Glycerate <-> ADP + H+ + 2-Phospho-D-glycerate in the cytosol. ATP:(R)-glycerate 2-phosphotransferase (EC 2.7.1.-, 2.7.1.165, 2.7.1.31), encoded by 508451_._18_._peg_._311.
- deoxyribose-5-phosphate <-> Acetaldehyde + Glyceraldehyde3-phosphate in the cytosol. 2-deoxy-D-ribose-5-phosphate acetaldehyde-lyase (D-glyceraldehyde-3-phosphate-forming) (EC 4.1.2.4), encoded by 508451_._18_._peg_._1661.
- Glyceraldehyde3-phosphate + Sedoheptulose7-phosphate -> ribose-5-phosphate + D-Xylulose5-phosphate in the cytosol. Sedoheptulose-7-phosphate:D-glyceraldehyde-3-phosphate glycolaldehyde transferase (EC 2.2.1.1), no gene assigned.
- D-Ribulose5-phosphate <-> D-Xylulose5-phosphate in the cytosol. D-Ribulose-5-phosphate 3-epimerase (EC 5.1.3.1), encoded by 508451_._18_._peg_._282 or 508451_._18_._peg_._1298.
- Phosphate + D-Xylulose5-phosphate -> H2O + Glyceraldehyde3-phosphate + Acetylphosphate in the cytosol. D-Xylulose 5-phosphate D-glyceraldehyde-3-phosphate-lyase (adding phosphate; acetyl-phosphate-forming) (EC 4.1.2.22, 4.1.2.9), encoded by 508451_._18_._peg_._1466.
- ADP + H+ + deoxyribose-5-phosphate <-> ATP + Thyminose in the cytosol. Deoxyribokinase (EC 2.7.1.15), encoded by 508451_._18_._peg_._1458.
- ATP + GLCN <-> ADP + H+ + 6-Phospho-D-gluconate in the cytosol. ATP:D-Gluconate 6-phosphotransferase (EC 2.7.1.12), encoded by 508451_._18_._peg_._621 or 508451_._18_._peg_._621.
- NADP + 6-Phospho-D-gluconate -> NADPH + CO2 + D-Ribulose5-phosphate in the cytosol. 6-Phospho-D-gluconate:NADP+ 2-oxidoreductase (decarboxylating) (EC 1.1.1.351, 1.1.1.44), encoded by 508451_._18_._peg_._939.
- D-Ribulose5-phosphate -> ribose-5-phosphate in the cytosol. D-ribose-5-phosphate aldose-ketose-isomerase (EC 5.3.1.6), no gene assigned.
- NADP + beta-D-Glucose 6-phosphate <-> NADPH + H+ + 6-phospho-D-glucono-1-5-lactone in the cytosol. beta-D-Glucose-6-phosphate:NADP+ 1-oxoreductase (EC 1.1.1.49), encoded by 508451_._18_._peg_._686.
- H2O + 6-phospho-D-glucono-1-5-lactone -> H+ + 6-Phospho-D-gluconate in the cytosol. 6-Phospho-D-glucono-1,5-lactone lactonohydrolase (EC 3.1.1.31), encoded by 508451_._18_._peg_._1579.